AGORA2 Acinetobacter baumannii AYE: Ubiquinone and other terpenoid-quinone biosynthesis
Organism: Acinetobacter baumannii AYE
23 reactions and 11 genes.

1. Aminodeoxyfutalosine deaminase (ADXFTDA)
   6-Amino-6-deoxyfutalosine + H2O → Futalosinate + Ammonium  (cytosol)
   Genes: 509173.8.2509.peg

2. Futalosine hydrolase (FTHD)
   Futalosinate + H2O → Dehypoxanthine futalosinate + Hypoxanthine  (cytosol)
   Genes: 509173.8.2509.peg

3. Aminodeoxyfutalosine nucleosidase (ADXFTNS)
   6-Amino-6-deoxyfutalosine + H2O → Adenine + Dehypoxanthine futalosinate + H+  (cytosol)
   Genes: 509173.8.2509.peg

4. S-adenosylmethione:2-demthylmenaquinone methyltransferase (menaquinone 8) (AMMQT8r)
   2-Demethylmenaquinone 8 + S-Adenosyl-L-methionine ⇌ S-Adenosyl-L-homocysteine + H+ + Menaquinone 8  (cytosol)
   Genes: 509173.8.1960.peg or 509173.8.3285.peg
   MetaNetX MNXR68360

5. 3-demethylubiquinone-9 3-o-methyltransferase (DMQMT2), EC 2.1.1.64
   S-Adenosyl-L-methionine + 2-Octaprenyl-3-methyl-5-hydroxy-6-methoxy-1,4-benzoquinone ⇌ S-Adenosyl-L-homocysteine + Ubiquinone-8  (cytosol)
   Genes: 509173.8.3654_11.peg or 509173.8.3654_11.peg
   MetaNetX MNXR85363

6. Chorismate pyruvate lyase (CHRPL), EC 4.1.3.40
   chorismate → 4-hydroxybenzoate + Pyruvate  (cytosol)
   Genes: 509173.8.1163_1.peg
   MetaNetX MNXR1161

7. Hydroxybenzoate octaprenyltransferase (HBZOPT), EC 2.5.1.39
   4-hydroxybenzoate + all-trans-Octaprenyl diphosphate → 3-Octaprenyl-4-hydroxybenzoate + Diphosphate  (cytosol)
   Genes: 509173.8.1164_4.peg
   MetaNetX MNXR55621

8. Octaprenyl-hydroxybenzoate decarboxylase (OPHBDC), EC 4.1.1.-
   3-Octaprenyl-4-hydroxybenzoate + H+ → 2-Octaprenylphenol + CO2  (cytosol)
   Genes: 509173.8.3282_7.peg
   MetaNetX MNXR3978

9. R04987 (NOPHMO), EC 1.14.13.-
   2-Octaprenylphenol + H+ + NADPH + O2 → 2-Octaprenyl-6-hydroxyphenol + H2O + NADP+  (cytosol)
   Genes: 509173.8.2577.peg
   MetaNetX MNXR15867

10. 2-octaprenyl-6-hydroxyphenol methylase (OHPHM), EC 2.1.1.222, 2.1.1.64
   2-Octaprenyl-6-hydroxyphenol + S-Adenosyl-L-methionine → 2-Octaprenyl-6-methoxyphenol + S-Adenosyl-L-homocysteine + H+  (cytosol)
   Genes: 509173.8.3654_11.peg or 509173.8.3654_11.peg
   MetaNetX MNXR3953

11. 2-octaprenyl-6-methoxyphenol hydroxylase (2OMPHH), EC 1.14.13.-
   2-Octaprenyl-6-methoxyphenol + O2 → 2-Octaprenyl-6-methoxy-1,4-benzoquinone + H2O  (cytosol)
   Genes: 509173.8.2578.peg
   MetaNetX MNXR80794

12. 2-octaprenyl-6-methoxyphenol hydroxylase (anaerobic) (OMPHHX3), EC 1.14.13.-
   2-Octaprenyl-6-methoxyphenol + 2 ATP + 3 H2O + NAD+ → 2-Octaprenyl-6-methoxy-1,4-benzoquinol + 2 ADP + 3 H+ + NADH + 2 phosphate  (cytosol)

13. 2-Octaprenyl-6-methoxy-benzoquinol methylase (OMBZLM), EC 2.1.1.201
   2-Octaprenyl-6-methoxy-1,4-benzoquinol + S-Adenosyl-L-methionine → 2-Octaprenyl-3-methyl-6-methoxy- 1,4-benzoquinol + S-Adenosyl-L-homocysteine + H+  (cytosol)
   MetaNetX MNXR69584

14. 2-Octaprenyl-3-methyl-6-methoxy-1,4-benzoquinol hydroxylase (anaerobic) (OMMBLHX3), EC 1.14.13.-
   2-Octaprenyl-3-methyl-6-methoxy- 1,4-benzoquinol + 2 ATP + 3 H2O + NAD+ → 2-Octaprenyl-3-methyl-5-hydroxy-6-methoxy-1,4-benzoquinol + 2 ADP + 3 H+ + NADH + 2 phosphate  (cytosol)
   MetaNetX MNXR69587

15. 3-Dimethylubiquinonol 3-methyltransferase (DMQMT), EC 2.1.1.64
   2-Octaprenyl-3-methyl-5-hydroxy-6-methoxy-1,4-benzoquinol + S-Adenosyl-L-methionine → S-Adenosyl-L-homocysteine + H+ + Ubiquinol-8  (cytosol)
   MetaNetX MNXR1632

16. 2-Octaprenylphenol hydroxylase (anaerobic) (OPHHX3)
   2-Octaprenylphenol + 2 ATP + 3 H2O + NAD+ → 2-Octaprenyl-6-hydroxyphenol + 2 ADP + 3 H+ + NADH + 2 phosphate  (cytosol)
   MetaNetX MNXR3981

17. 2 succinyl 6 hydroxy 2 4 cyclohexadiene 1 carboxylate synthase (2S6HCC), EC 4.2.99.20, 2.2.1.9
   2-Oxoglutarate + H+ + Isochorismate ⇌ 2-Succinyl-6-hydroxy-2,4-cyclohexadiene-1-carboxylate + CO2 + Pyruvate  (cytosol)
   MetaNetX MNXR27537

18. O-succinylbenzoate-CoA synthase (SUCBZS), EC 4.2.1.-
   2-Succinyl-6-hydroxy-2,4-cyclohexadiene-1-carboxylate → H2O + o-Succinylbenzoate  (cytosol)
   Genes: 509173.8.1373.peg
   MetaNetX MNXR4945

19. o-succinylbenzoate-CoA ligase (SUCBZL), EC 6.2.1.26
   ATP + CoA + o-Succinylbenzoate → AMP + Diphosphate + O-Succinylbenzoyl-CoA  (cytosol)
   MetaNetX MNXR4944

20. naphthoate synthase (NPHS), EC 4.1.3.36
   O-Succinylbenzoyl-CoA → CoA + 1,4-Dihydroxy-2-naphthoate  (cytosol)
   MetaNetX MNXR3857

21. 1,4-dihydroxy-2-naphthoate octaprenyltransferase (DHNAOT4), EC 2.5.1.74
   1,4-Dihydroxy-2-naphthoate + H+ + all-trans-Octaprenyl diphosphate → 2-Demethylmenaquinol 8 + CO2 + Diphosphate  (cytosol)
   MetaNetX MNXR55224

22. S-adenosylmethione:2-demthylmenaquinole methyltransferase (menaquinone 8) (AMMQLT8), EC 2.1.1.163
   2-Demethylmenaquinol 8 + S-Adenosyl-L-methionine → S-Adenosyl-L-homocysteine + H+ + Menaquinol 8  (cytosol)
   MetaNetX MNXR710

23. isochorismate synthase (ICHORS), EC 5.4.99.6
   chorismate ⇌ Isochorismate  (cytosol)
   Genes: 509173.8.1142.peg
   MetaNetX MNXR3070

Genes: 509173.8.2578.peg, 509173.8.2509.peg, 509173.8.1960.peg, 509173.8.3285.peg, 509173.8.1163_1.peg, 509173.8.3654_11.peg, 509173.8.1164_4.peg, 509173.8.1142.peg, 509173.8.2577.peg, 509173.8.3282_7.peg, 509173.8.1373.peg